A KEGG organism pathway
Organism: Corynebacterium pseudotuberculosis 267 (Prokaryotes > Bacteria > Actinomycetota > Corynebacterium)
Genes are placed on KEGG's reference pathway by orthology. The organism may not use every step.

Genes:
* uvrD (Cp267_0564): DNA helicase, UvrD/REP type [K03657; EC 5.6.2.4]
* uvrD (Cp267_0567): DNA helicase II [K03657; EC 5.6.2.4]
* pcrA (Cp267_0671): ATP-dependent DNA helicase pcrA [K03657; EC 5.6.2.4]
* xseA (Cp267_0775): Exodeoxyribonuclease VII large subunit [K03601; EC 3.1.11.6]
* xseB (Cp267_0774): Exodeoxyribonuclease small subunit [K03602; EC 3.1.11.6]
* Cp267_1681: Single-strand binding protein [K03111]
* ssb1 (Cp267_2106): Single-strand DNA-binding protein [K03111]
* dnaE (Cp267_1431): DNA polymerase III subunit alpha [K02337; EC 2.7.7.7]
* dnaN (Cp267_0003): DNA polymerase III subunit beta [K02338; EC 2.7.7.7]
* dnaX (Cp267_0153): DNA polymerase III subunit gamma/tau [K02343; EC 2.7.7.7]
* holA (Cp267_1635): DNA polymerase III subunit delta [K02340; EC 2.7.7.7]
* dnaX (Cp267_0242): DNA polymerase III subunit gamma/tau [K02341; EC 2.7.7.7]
* dnaQ1 (Cp267_0165): DNA polymerase III subunit epsilon [K02342; EC 2.7.7.7]
* dnaQ2 (Cp267_0903): DNA polymerase III subunit epsilon [K02342; EC 2.7.7.7]
* dnaQ3 (Cp267_0935): DNA polymerase III subunit epsilon [K02342; EC 2.7.7.7]
* polC (Cp267_1423): DNA polymerase III PolC [K02342; EC 2.7.7.7]
* ligA (Cp267_0904): NAD-dependent DNA ligase LigA [K01972; EC 6.5.1.2]

Name of this pathway: Mismatch repair - Corynebacterium pseudotuberculosis 267
KEGG pathway cor03430
Class: Genetic Information Processing > Replication and repair

DNA mismatch repair (MMR) is a highly conserved biological pathway that plays a key role in maintaining genomic stability. MMR corrects DNA mismatches generated during DNA replication, thereby preventing mutations from becoming permanent in dividing cells. MMR also suppresses homologous recombination and was recently shown to play a role in DNA damage signaling. Defects in MMR are associated with genome-wide instability, predisposition to certain types of cancer including HNPCC, resistance to certain chemotherapeutic agents, and abnormalities in meiosis and sterility in mammalian systems. The Escherichia coli MMR pathway has been extensively studied and is well characterized. In E. coli, the mismatch-activated MutS-MutL-ATP complex licenses MutH to incise the nearest unmethylated GATC sequence. UvrD and an exonuclease generate a gap. This gap is filled by pol III and DNA ligase. The GATC sites are then methylated by Dam. Several human MMR proteins have been identified based on their homology to E. coli MMR proteins. These include human homologs of MutS and MutL. Although E. coli MutS and MutL proteins are homodimers, human MutS and MutL homologs are heterodimers. The role of hemimethylated dGATC sites as a signal for strand discrimination is not conserved from E. coli to human. Human MMR is presumed to be nick-directed in vivo, and is thought to discriminate daughter and template strands using a strand-specific nick.
